A KEGG organism pathway
Organism: Citrobacter tructae (Prokaryotes > Bacteria > Enterobacteria > Citrobacter)
Derived from the reference map by orthology, which does not show that the pathway is active here.
Only part of this genome's gene assignments is listed here. (part 10 of 10)

## Further reactions
- Deoxyuridine <=> dUMP. dUMP + H2O <=> Deoxyuridine + Orthophosphate (R02102, EC 3.1.3.5, 3.1.3.89). Catalysed by 5'-nucleotidase: nagD; 5'/3'-nucleotidase: surE; 5'-deoxynucleotidase: E4Z61_01305; 5'-nucleotidase / UDP-sugar diphosphatase: E4Z61_11115.
- Deoxyuridine <=> Uracil. Deoxyuridine + Orthophosphate <=> Uracil + 2-Deoxy-D-ribose 1-phosphate (R02484, EC 2.4.2.3, 2.4.2.4, 2.4.2.1). Catalysed by uridine phosphorylase: E4Z61_16560; thymidine phosphorylase: deoA; purine-nucleoside phosphorylase: xapA; purine-nucleoside phosphorylase: deoD.
- (R)-Lactaldehyde <=> Methylglyoxal. (R)-Lactaldehyde + NAD+ <=> Methylglyoxal + NADH + H+ (R02527, EC 1.1.1.79). Catalysed by glyoxylate/hydroxypyruvate reductase: ghrA.
- (R)-S-Lactoylglutathione <=> Methylglyoxal. (R)-S-Lactoylglutathione <=> Glutathione + Methylglyoxal (R02530, EC 4.4.1.5). Catalysed by lactoylglutathione lyase: gloA (E4Z61_04450), E4Z61_05755.
- Mannitol <=> D-Mannitol 1-phosphate. Protein N(pi)-phospho-L-histidine + Mannitol <=> Protein histidine + D-Mannitol 1-phosphate (R02704, EC 2.7.1.197). Catalysed by mannitol PTS system EIIA component: cmtB (E4Z61_20905); mannitol PTS system EIICBA or EIICB component: E4Z61_17735, E4Z61_20910.
- beta-D-Fructose 6-phosphate <=> alpha-D-Glucose 6-phosphate. alpha-D-Glucose 6-phosphate <=> beta-D-Fructose 6-phosphate (R02740, EC 5.3.1.9). Catalysed by glucose-6-phosphate isomerase: E4Z61_15515; glucose-6-phosphate isomerase, archaeal: E4Z61_22600.
- 2-Deoxy-D-ribose 1-phosphate <=> 2-Deoxy-D-ribose 5-phosphate (R02749, EC 5.4.2.7). Catalysed by phosphopentomutase: deoB, E4Z61_18725.
- 2-Deoxy-D-ribose 5-phosphate <=> D-Glyceraldehyde 3-phosphate. 2-Deoxy-D-ribose 5-phosphate <=> D-Glyceraldehyde 3-phosphate + Acetaldehyde (R01066, EC 4.1.2.4). Catalysed by deoxyribose-phosphate aldolase: deoC (E4Z61_13665).
- 2-Deoxy-D-ribose 5-phosphate <=> Deoxyribose. 2-Deoxy-D-ribose 5-phosphate + ADP <=> Deoxyribose + ATP (R02750, EC 2.7.1.15, 2.7.1.229). Catalysed by ribokinase: rbsK.
- 3-Oxoacyl-[acyl-carrier protein] <=> (3R)-3-Hydroxyacyl-[acyl-carrier protein]. (3R)-3-Hydroxyacyl-[acyl-carrier protein] + NADP+ <=> 3-Oxoacyl-[acyl-carrier protein] + NADPH + H+ (R02767, EC 1.1.1.100). Catalysed by 3-oxoacyl-[acyl-carrier protein] reductase: fabG, E4Z61_09685.
- (3R)-3-Hydroxyacyl-[acyl-carrier protein] <=> trans-2,3-Dehydroacyl-[acyl-carrier protein]. (3R)-3-Hydroxyacyl-[acyl-carrier protein] <=> trans-2,3-Dehydroacyl-[acyl-carrier protein] + H2O (R10208, EC 4.2.1.59). Catalysed by 3-hydroxyacyl-[acyl-carrier protein] dehydratase / trans-2-decenoyl-[acyl-carrier protein] isomerase: fabA; 3-hydroxyacyl-[acyl-carrier-protein] dehydratase: fabZ.
- UDP-N-acetylmuramoyl-L-alanine <=> UDP-N-acetylmuramoyl-L-alanyl-D-glutamate. ATP + UDP-N-acetylmuramoyl-L-alanine + D-Glutamate <=> ADP + Orthophosphate + UDP-N-acetylmuramoyl-L-alanyl-D-glutamate (R02783, EC 6.3.2.9). Catalysed by UDP-N-acetylmuramoylalanine--D-glutamate ligase: murD (E4Z61_13145).
- UDP-N-acetylmuramoyl-L-alanyl-gamma-D-glutamyl-L-lysine <=> UDPMurNAc(oyl-L-Ala-D-gamma-Glu-L-Lys-D-Ala-D-Ala). ATP + UDP-N-acetylmuramoyl-L-alanyl-gamma-D-glutamyl-L-lysine + D-Alanyl-D-alanine <=> ADP + Orthophosphate + UDPMurNAc(oyl-L-Ala-D-gamma-Glu-L-Lys-D-Ala-D-Ala) (R04573, EC 6.3.2.10). Catalysed by UDP-N-acetylmuramoyl-tripeptide--D-alanyl-D-alanine ligase: murF.
- UDPMurNAc(oyl-L-Ala-D-gamma-Glu-L-Lys-D-Ala-D-Ala) <=> MurAc(oyl-L-Ala-D-gamma-Glu-L-Lys-D-Ala-D-Ala)-diphospho-undecaprenol. UDPMurNAc(oyl-L-Ala-D-gamma-Glu-L-Lys-D-Ala-D-Ala) + di-trans,poly-cis-Undecaprenyl phosphate <=> UMP + MurAc(oyl-L-Ala-D-gamma-Glu-L-Lys-D-Ala-D-Ala)-diphospho-undecaprenol (R05629, EC 2.7.8.13). Catalysed by phospho-N-acetylmuramoyl-pentapeptide-transferase: mraY.
- MurAc(oyl-L-Ala-D-gamma-Glu-L-Lys-D-Ala-D-Ala)-diphospho-undecaprenol <=> Undecaprenyl-diphospho-N-acetylmuramoyl-(N-acetylglucosamine)-L-alanyl-gamma-D-glutamyl-L-lysyl-D-alanyl-D-alanine. MurAc(oyl-L-Ala-D-gamma-Glu-L-Lys-D-Ala-D-Ala)-diphospho-undecaprenol + UDP-N-acetyl-alpha-D-glucosamine <=> Undecaprenyl-diphospho-N-acetylmuramoyl-(N-acetylglucosamine)-L-alanyl-gamma-D-glutamyl-L-lysyl-D-alanyl-D-alanine + UDP (R05662, EC 2.4.1.227). Catalysed by UDP-N-acetylglucosamine--N-acetylmuramyl-(pentapeptide) pyrophosphoryl-undecaprenol N-acetylglucosamine transferase: murG.
- XTP <=> Xanthosine 5'-phosphate. XTP + H2O <=> Xanthosine 5'-phosphate + Diphosphate (R02720, EC 3.6.1.66). Catalysed by XTP/dITP diphosphohydrolase: E4Z61_20805.
- L-Sorbose <=> Sorbose 1-phosphate. Protein N(pi)-phospho-L-histidine + L-Sorbose <=> Protein histidine + Sorbose 1-phosphate (R04076, EC 2.7.1.206). Catalysed by sorbose PTS system EIIA component: E4Z61_15570; sorbose PTS system EIIB component: E4Z61_15575.
- Pantetheine <=> Pantetheine 4'-phosphate. ATP + Pantetheine <=> ADP + Pantetheine 4'-phosphate (R02971, EC 2.7.1.33). Catalysed by type I pantothenate kinase: coaA.
- UDP-N-acetylmuramoyl-L-alanine <=> UDP-N-acetylmuramate. ATP + UDP-N-acetylmuramate + L-Alanine <=> ADP + Orthophosphate + UDP-N-acetylmuramoyl-L-alanine (R03193, EC 6.3.2.8). Catalysed by UDP-N-acetylmuramate--alanine ligase: murC (E4Z61_13130).
- O-Acetyl-L-homoserine <=> L-Cystathionine. O-Acetyl-L-homoserine + L-Cysteine <=> L-Cystathionine + Acetate (R03217, EC 2.5.1.48). Catalysed by cystathionine gamma-synthase: metB.
- 2-Carboxy-2,5-dihydro-5-oxofuran-2-acetate <=> 3-Carboxy-cis,cis-muconate (R03307, EC 5.5.1.2). Catalysed by 3-carboxy-cis,cis-muconate cycloisomerase: E4Z61_00970.
- Pseudouridine <=> Pseudouridine 5'-phosphate. ATP + Pseudouridine <=> ADP + Pseudouridine 5'-phosphate (R03315, EC 2.7.1.83). Catalysed by pseudouridine kinase: E4Z61_01910.
- (R)-3-(4-Hydroxyphenyl)lactate <=> 3-(4-Hydroxyphenyl)pyruvate. (R)-3-(4-Hydroxyphenyl)lactate + NAD+ <=> 3-(4-Hydroxyphenyl)pyruvate + NADH + H+ (R03337, EC 1.1.1.237). Catalysed by hydroxycarboxylate dehydrogenase B: E4Z61_00990.
- (R)-3-(4-Hydroxyphenyl)lactate <=> 3-(4-Hydroxyphenyl)pyruvate. (R)-3-(4-Hydroxyphenyl)lactate + NADP+ <=> 3-(4-Hydroxyphenyl)pyruvate + NADPH + H+ (R03339, EC 1.1.1.237). Catalysed by hydroxycarboxylate dehydrogenase B: E4Z61_00990.
- 3-(2,3-Dihydroxyphenyl)propanoate <=> 2-Hydroxy-6-oxonona-2,4-diene-1,9-dioate. 3-(2,3-Dihydroxyphenyl)propanoate + Oxygen <=> 2-Hydroxy-6-oxonona-2,4-diene-1,9-dioate (R04376, EC 1.13.11.16). Catalysed by 2,3-dihydroxyphenylpropionate 1,2-dioxygenase: mhpB.
- 2-Carboxy-2,5-dihydro-5-oxofuran-2-acetate <=> 2-Oxo-2,3-dihydrofuran-5-acetate. 2-Carboxy-2,5-dihydro-5-oxofuran-2-acetate <=> 2-Oxo-2,3-dihydrofuran-5-acetate + CO2 (R03470, EC 4.1.1.44). Catalysed by 4-carboxymuconolactone decarboxylase: E4Z61_16005.
- 2',3'-Cyclic AMP <=> 3'-AMP. 2',3'-Cyclic AMP + H2O <=> 3'-AMP (R03537, EC 3.1.4.16). Catalysed by 2',3'-cyclic-nucleotide 2'-phosphodiesterase / 3'-nucleotidase: E4Z61_14445.
- 3'-AMP <=> Adenosine. 3'-AMP + H2O <=> Adenosine + Orthophosphate (R01562, EC 3.1.3.6). Catalysed by 2',3'-cyclic-nucleotide 2'-phosphodiesterase / 3'-nucleotidase: E4Z61_14445; 5'/3'-nucleotidase: surE.
- 2',3'-Cyclic UMP <=> 3'-UMP. 2',3'-Cyclic UMP + H2O <=> 3'-UMP (R03538, EC 3.1.4.16). Catalysed by 2',3'-cyclic-nucleotide 2'-phosphodiesterase / 3'-nucleotidase: E4Z61_14445.
- 3'-UMP <=> Uridine. 3'-UMP + H2O <=> Uridine + Orthophosphate (R01877, EC 3.1.3.6). Catalysed by 2',3'-cyclic-nucleotide 2'-phosphodiesterase / 3'-nucleotidase: E4Z61_14445; 5'/3'-nucleotidase: surE.
- Carbamate <=> Carbamoyl phosphate. ATP + Carbamate <=> ADP + Carbamoyl phosphate (R01395, EC 2.7.2.2, 6.3.5.5). Catalysed by carbamate kinase: arcC, E4Z61_21205; carbamoyl-phosphate synthase large subunit: carB; carbamoyl-phosphate synthase small subunit: carA.
- L-Selenocysteine <=> L-Alanine + Hydrogen selenide. L-Selenocysteine + Reduced acceptor <=> Hydrogen selenide + L-Alanine + Acceptor (R03599, EC 4.4.1.16). Catalysed by cysteine desulfurase / selenocysteine lyase: sufS (E4Z61_04060).
- Hydrogen selenide <=> Selenophosphoric acid. ATP + Hydrogen selenide + H2O <=> AMP + Selenophosphoric acid + Orthophosphate (R03595, EC 2.7.9.3). Catalysed by selenide, water dikinase: selD (E4Z61_03615).
- Selenophosphoric acid <=> L-Selenocysteinyl-tRNA(Sec). L-Seryl-tRNA(Sec) + Selenophosphoric acid <=> L-Selenocysteinyl-tRNA(Sec) + Orthophosphate (R08219, EC 2.9.1.1). Catalysed by L-seryl-tRNA(Ser) seleniumtransferase: E4Z61_14265, E4Z61_17755.
- Linoleate <=> Phosphatidylcholine. Phosphatidylcholine + H2O <=> 1-Acyl-sn-glycero-3-phosphocholine + Linoleate (R07064, EC 3.1.1.4). Catalysed by phospholipase A1/A2: pldA.
- Glutaminyl-tRNA <=> L-Glutamine. ATP + L-Glutamine + tRNA(Gln) <=> AMP + Diphosphate + Glutaminyl-tRNA (R03652, EC 6.1.1.18). Catalysed by glutaminyl-tRNA synthetase: glnS (E4Z61_10235).
- Phylloquinone <=> Phylloquinol. Phylloquinone + NADH + H+ <=> Phylloquinol + NAD+ (R03816, EC 1.6.5.2). Catalysed by NAD(P)H dehydrogenase (quinone): wrbA; NAD(P)H dehydrogenase (quinone): E4Z61_14455.
- 2',3'-Cyclic CMP <=> 3'-CMP. 2',3'-Cyclic CMP + H2O <=> 3'-CMP (R03929, EC 3.1.4.16). Catalysed by 2',3'-cyclic-nucleotide 2'-phosphodiesterase / 3'-nucleotidase: E4Z61_14445.
- 3'-CMP <=> Cytidine. 3'-CMP + H2O <=> Cytidine + Orthophosphate (R02370, EC 3.1.3.6). Catalysed by 2',3'-cyclic-nucleotide 2'-phosphodiesterase / 3'-nucleotidase: E4Z61_14445; 5'/3'-nucleotidase: surE.
- 3-Hydroxyisovaleryl-CoA <=> 3-Methylcrotonyl-CoA. 3-Hydroxyisovaleryl-CoA <=> 3-Methylcrotonyl-CoA + H2O (R04137, EC 4.2.1.17). Catalysed by 3-hydroxyacyl-CoA dehydrogenase / enoyl-CoA hydratase / 3-hydroxybutyryl-CoA epimerase: fadJ; 3-hydroxyacyl-CoA dehydrogenase / enoyl-CoA hydratase / 3-hydroxybutyryl-CoA epimerase / enoyl-CoA isomerase: fadB.
- alpha-D-Galactosyl-(1->4)-beta-D-galactosyl-(1->4)-beta-D-glucosyl-(1<->1)-ceramide <=> Lactosylceramide. alpha-D-Galactosyl-(1->4)-beta-D-galactosyl-(1->4)-beta-D-glucosyl-(1<->1)-ceramide + H2O <=> D-Galactose + Lactosylceramide (R03618, EC 3.2.1.22). Catalysed by alpha-galactosidase: melA.
- (2S,3S)-3-Hydroxy-2-methylbutanoyl-CoA <=> 2-Methylacetoacetyl-CoA. (2S,3S)-3-Hydroxy-2-methylbutanoyl-CoA + NAD+ <=> 2-Methylacetoacetyl-CoA + NADH + H+ (R04203, EC 1.1.1.35). Catalysed by 3-hydroxyacyl-CoA dehydrogenase / enoyl-CoA hydratase / 3-hydroxybutyryl-CoA epimerase: fadJ; 3-hydroxyacyl-CoA dehydrogenase / enoyl-CoA hydratase / 3-hydroxybutyryl-CoA epimerase / enoyl-CoA isomerase: fadB.
- (2S,3S)-3-Hydroxy-2-methylbutanoyl-CoA <=> 2-Methylbut-2-enoyl-CoA. (2S,3S)-3-Hydroxy-2-methylbutanoyl-CoA <=> 2-Methylbut-2-enoyl-CoA + H2O (R04204, EC 4.2.1.17). Catalysed by 3-hydroxyacyl-CoA dehydrogenase / enoyl-CoA hydratase / 3-hydroxybutyryl-CoA epimerase: fadJ; 3-hydroxyacyl-CoA dehydrogenase / enoyl-CoA hydratase / 3-hydroxybutyryl-CoA epimerase / enoyl-CoA isomerase: fadB.
- 3-(3-Hydroxyphenyl)propanoic acid <=> 3-(2,3-Dihydroxyphenyl)propanoate. 3-(3-Hydroxyphenyl)propanoic acid + Oxygen + NADH + H+ <=> 3-(2,3-Dihydroxyphenyl)propanoate + H2O + NAD+ (R06786, EC 1.14.13.127). Catalysed by 3-(3-hydroxy-phenyl)propionate hydroxylase: E4Z61_11855.
- Phenylpropanoate <=> cis-3-(Carboxy-ethyl)-3,5-cyclo-hexadiene-1,2-diol. Phenylpropanoate + Oxygen + NADH + H+ <=> cis-3-(Carboxy-ethyl)-3,5-cyclo-hexadiene-1,2-diol + NAD+ (R06782, EC 1.14.12.19). Catalysed by 3-phenylpropionate/trans-cinnamate dioxygenase ferredoxin reductase component: E4Z61_23075; 3-phenylpropionate/trans-cinnamate dioxygenase subunit alpha: E4Z61_23095; 3-phenylpropionate/trans-cinnamate dioxygenase subunit beta: E4Z61_23090.
- cis-3-(Carboxy-ethyl)-3,5-cyclo-hexadiene-1,2-diol <=> 3-(2,3-Dihydroxyphenyl)propanoate. cis-3-(Carboxy-ethyl)-3,5-cyclo-hexadiene-1,2-diol + NAD+ <=> 3-(2,3-Dihydroxyphenyl)propanoate + NADH + H+ (R06784, EC 1.3.1.87). Catalysed by 2,3-dihydroxy-2,3-dihydrophenylpropionate dehydrogenase: hcaB.
- L-Selenocysteine <=> L-Selenocystathionine. O-Phosphorylhomoserine + L-Selenocysteine <=> L-Selenocystathionine + Orthophosphate (R04944, EC 2.5.1.48). Catalysed by cystathionine gamma-synthase: metB.
- L-Selenocystathionine <=> Selenohomocysteine. L-Selenocystathionine + H2O <=> Selenohomocysteine + Ammonia + Pyruvate (R04941, EC 4.4.1.13). Catalysed by cysteine-S-conjugate beta-lyase: metC; cysteine-S-conjugate beta-lyase: E4Z61_04600, E4Z61_08720, E4Z61_22395.
- Selenohomocysteine <=> L-Selenomethionine. Selenohomocysteine + 5-Methyltetrahydropteroyltri-L-glutamate <=> L-Selenomethionine + Tetrahydropteroyltri-L-glutamate (R09365, EC 2.1.1.13, 2.1.1.14). Catalysed by 5-methyltetrahydrofolate--homocysteine methyltransferase: metH; 5-methyltetrahydropteroyltriglutamate--homocysteine methyltransferase: metE.
- L-Selenomethionine <=> Methaneselenol. L-Selenomethionine + H2O <=> Methaneselenol + Ammonia + 2-Oxobutanoate (R04770, EC 4.4.1.11). Catalysed by methionine-gamma-lyase: megL.
- L-Selenomethionine <=> Selenomethionyl-tRNA(Met). ATP + L-Selenomethionine + tRNA(Met) <=> AMP + Diphosphate + Selenomethionyl-tRNA(Met) (R04773, EC 6.1.1.10). Catalysed by methionyl-tRNA synthetase: metG (E4Z61_02120).
- L-Selenocysteine <=> L-Selenocystathionine. O-Succinyl-L-homoserine + L-Selenocysteine <=> L-Selenocystathionine + Succinate (R04946, EC 2.5.1.48). Catalysed by cystathionine gamma-synthase: metB.
- 2',3'-Cyclic GMP <=> Guanosine 3'-phosphate. 2',3'-Cyclic GMP + H2O <=> Guanosine 3'-phosphate (R05135, EC 3.1.4.16). Catalysed by 2',3'-cyclic-nucleotide 2'-phosphodiesterase / 3'-nucleotidase: E4Z61_14445.
- Guanosine 3'-phosphate <=> Guanosine. Guanosine 3'-phosphate + H2O <=> Guanosine + Orthophosphate (R02148, EC 3.1.3.6). Catalysed by 2',3'-cyclic-nucleotide 2'-phosphodiesterase / 3'-nucleotidase: E4Z61_14445; 5'/3'-nucleotidase: surE.
- trans-3-Chloroallyl aldehyde <=> trans-3-Chloro-2-propene-1-ol. trans-3-Chloro-2-propene-1-ol + NAD+ <=> trans-3-Chloroallyl aldehyde + NADH + H+ (R05233, EC 1.1.1.1). Catalysed by alcohol dehydrogenase: fucO; S-(hydroxymethyl)glutathione dehydrogenase / alcohol dehydrogenase: E4Z61_00280, E4Z61_05500; acetaldehyde dehydrogenase / alcohol dehydrogenase: adhE; alcohol dehydrogenase: yiaY.
- cis-3-Chloroallyl aldehyde <=> cis-3-Chloro-2-propene-1-ol. cis-3-Chloro-2-propene-1-ol + NAD+ <=> cis-3-Chloroallyl aldehyde + NADH + H+ (R05234, EC 1.1.1.1). Catalysed by alcohol dehydrogenase: fucO; S-(hydroxymethyl)glutathione dehydrogenase / alcohol dehydrogenase: E4Z61_00280, E4Z61_05500; acetaldehyde dehydrogenase / alcohol dehydrogenase: adhE; alcohol dehydrogenase: yiaY.
- cis-2-Chloro-4-carboxymethylenebut-2-en-1,4-olide <=> 2-Chloromaleylacetate. cis-2-Chloro-4-carboxymethylenebut-2-en-1,4-olide + H2O <=> 2-Chloromaleylacetate (R05511, EC 3.1.1.45). Catalysed by carboxymethylenebutenolidase: E4Z61_16565, E4Z61_20645.
- D-Galactarate <=> 5-Dehydro-4-deoxy-D-glucarate. D-Galactarate <=> 5-Dehydro-4-deoxy-D-glucarate + H2O (R05608, EC 4.2.1.42). Catalysed by galactarate dehydratase: garD (E4Z61_19910).
- Reduced riboflavin <=> Riboflavin. Reduced riboflavin + NADP+ <=> Riboflavin + NADPH + H+ (R05707, EC 1.5.1.41). Catalysed by NAD(P)H-flavin reductase: E4Z61_16505.
- Cobalt-precorrin 3 <=> Cobalt-precorrin 4. Cobalt-precorrin 3 + S-Adenosyl-L-methionine <=> Cobalt-precorrin 4 + S-Adenosyl-L-homocysteine (R05809, EC 2.1.1.131). Catalysed by precorrin-3B C17-methyltransferase / cobalt-factor III methyltransferase: E4Z61_02920.
- D-Sorbitol <=> Sorbitol 6-phosphate. Protein N(pi)-phospho-L-histidine + D-Sorbitol <=> Protein histidine + Sorbitol 6-phosphate (R05820, EC 2.7.1.198). Catalysed by glucitol/sorbitol PTS system EIIA component: srlB (E4Z61_22005), E4Z61_22630; glucitol/sorbitol PTS system EIIB component: srlE (E4Z61_22010), E4Z61_22625.
- Sorbitol 6-phosphate <=> Sorbose 1-phosphate. Sorbitol 6-phosphate + NADP+ <=> Sorbose 1-phosphate + NADPH + H+ (R03234, EC 1.1.1.-). Catalysed by L-sorbose 1-phosphate reductase: E4Z61_20915.
- Sorbitol 6-phosphate <=> D-Fructose 6-phosphate. Sorbitol 6-phosphate + NAD+ <=> D-Fructose 6-phosphate + NADH + H+ (R07133, EC 1.1.1.140). Catalysed by sorbitol-6-phosphate 2-dehydrogenase: E4Z61_15565, srlD (E4Z61_22000).
- L-Allothreonine <=> Glycine. L-Allothreonine <=> Glycine + Acetaldehyde (R06171, EC 4.1.2.48). Catalysed by threonine aldolase: ltaE.
- (R,R)-Tartaric acid <=> 2-Hydroxy-3-oxosuccinate. (R,R)-Tartaric acid + NAD+ <=> 2-Hydroxy-3-oxosuccinate + NADH + H+ (R06180, EC 1.1.1.93). Catalysed by tartrate dehydrogenase/decarboxylase / D-malate dehydrogenase: E4Z61_07075.
- Quinate <=> 3-Dehydroquinate. Quinate + NADP+ <=> 3-Dehydroquinate + NADPH + H+ (R06846, EC 1.1.1.282). Catalysed by quinate/shikimate dehydrogenase: ydiB.
- 1-(1-Alkenyl)-sn-glycero-3-phosphoethanolamine <=> O-1-Alk-1-enyl-2-acyl-sn-glycero-3-phosphoethanolamine. O-1-Alk-1-enyl-2-acyl-sn-glycero-3-phosphoethanolamine + H2O <=> 1-(1-Alkenyl)-sn-glycero-3-phosphoethanolamine + Carboxylate (R07379, EC 3.1.1.4). Catalysed by phospholipase A1/A2: pldA.
- (R)-Lipoate <=> Lipoyl-AMP. ATP + (R)-Lipoate <=> Diphosphate + Lipoyl-AMP (R07770, EC 6.3.1.20). Catalysed by lipoate---protein ligase: lplA.
- 4-Fluoromuconolactone <=> 2-Maleylacetate. 4-Fluoromuconolactone + H2O <=> 2-Maleylacetate + Hydrofluoric acid (R08121, EC 3.1.1.45). Catalysed by carboxymethylenebutenolidase: E4Z61_16565, E4Z61_20645.
- N-Acetyl-D-galactosamine <=> N-Acetyl-D-galactosamine 6-phosphate. N-Acetyl-D-galactosamine + Protein N(pi)-phospho-L-histidine <=> N-Acetyl-D-galactosamine 6-phosphate + Protein histidine (R08366, EC 2.7.1.-). Catalysed by N-acetylgalactosamine PTS system EIIB component: agaV (E4Z61_19860); N-acetylgalactosamine PTS system EIID component: E4Z61_19850.
- N-Acetyl-D-galactosamine 6-phosphate <=> D-Galactosamine 6-phosphate. N-Acetyl-D-galactosamine 6-phosphate + H2O <=> D-Galactosamine 6-phosphate + Acetate (R05168, EC 3.5.1.-). Catalysed by N-acetylgalactosamine-6-phosphate deacetylase: nagA (E4Z61_19840).
- D-Galactosamine <=> D-Galactosamine 6-phosphate. D-Galactosamine + Protein N(pi)-phospho-L-histidine <=> D-Galactosamine 6-phosphate + Protein histidine (R08367, EC 2.7.1.-). Catalysed by galactosamine PTS system EIIB component: agaB (E4Z61_19825); galactosamine PTS system EIIC component: agaC (E4Z61_19820); galactosamine PTS system EIID component: agaD (E4Z61_19815).
- Ethanol <=> Acetaldehyde. Ethanol + Ubiquinone <=> Acetaldehyde + Ubiquinol (R09479, EC 1.1.5.5). Catalysed by alcohol dehydrogenase (quinone), cytochrome c subunit: E4Z61_04220.
- Reduced riboflavin <=> Riboflavin. Reduced riboflavin + NAD+ <=> Riboflavin + NADH + H+ (R09750, EC 1.5.1.41). Catalysed by NAD(P)H-flavin reductase: E4Z61_16505.
- 1D-chiro-Inositol <=> 1-Keto-D-chiro-inositol. 1D-chiro-Inositol + NAD+ <=> 1-Keto-D-chiro-inositol + NADH + H+ (R09951, EC 1.1.1.369). Catalysed by myo-inositol 2-dehydrogenase / D-chiro-inositol 1-dehydrogenase: iolG.
- Linamarin <=> Acetone cyanohydrin. Linamarin + H2O <=> Acetone cyanohydrin + beta-D-Glucose (R10040, EC 3.2.1.21). Catalysed by beta-glucosidase: bglX.
- Propane-1,2-diol <=> Hydroxyacetone. Propane-1,2-diol + NAD+ <=> Hydroxyacetone + NADH + H+ (R10717, EC 1.1.1.6). Catalysed by glycerol dehydrogenase: gldA, E4Z61_20190.
- L-Allothreonine <=> L-2-Amino-3-oxobutanoic acid. L-Allothreonine + NADP+ <=> L-2-Amino-3-oxobutanoic acid + NADPH + H+ (R10851, EC 1.1.1.381). Catalysed by 3-hydroxy acid dehydrogenase / malonic semialdehyde reductase: ydfG.
- (S)-2-Aminobutanoate <=> 2-Oxobutanoate. (S)-2-Aminobutanoate + 2-Oxoglutarate <=> 2-Oxobutanoate + L-Glutamate (R10991, EC 2.6.1.42). Catalysed by branched-chain amino acid aminotransferase: E4Z61_16820.
- (S)-2-Aminobutanoate <=> gamma-L-Glutamyl-L-2-aminobutyrate. ATP + L-Glutamate + (S)-2-Aminobutanoate <=> ADP + Orthophosphate + gamma-L-Glutamyl-L-2-aminobutyrate (R10993, EC 6.3.2.2). Catalysed by glutamate---cysteine ligase: gshA.
- gamma-L-Glutamyl-L-2-aminobutyrate <=> Ophthalmate. ATP + gamma-L-Glutamyl-L-2-aminobutyrate + Glycine <=> ADP + Orthophosphate + Ophthalmate (R10994, EC 6.3.2.3). Catalysed by glutathione synthase: gshB.
- (R)-Lipoate <=> Enzyme N6-(lipoyl)lysine. ATP + (R)-Lipoate + [Lipoyl-carrier protein]-L-lysine <=> Protein N6-(lipoyl)lysine + AMP + Diphosphate (R11143, EC 6.3.1.20). Catalysed by lipoate---protein ligase: lplA.
- H. pylori KDO2-lipid IVA <=> Stearoyl-KDO2-lipid IVA. Octadecanoyl-[acyl-carrier protein] + H. pylori KDO2-lipid IVA <=> Stearoyl-KDO2-lipid IVA + Acyl-carrier protein (R12193, EC 2.3.1.-). Catalysed by Kdo2-lipid IVA lauroyltransferase/acyltransferase: lpxL.
- Acyl-[acyl-carrier protein] <=> Acyl phosphate. Acyl-[acyl-carrier protein] + Orthophosphate <=> Acyl phosphate + Acyl-carrier protein (R12240, EC 2.3.1.274). Catalysed by phosphate acyltransferase: plsX (E4Z61_08295).
- (R)-Lipoate <=> Lipoylprotein. ATP + (R)-Lipoate + Glycine cleavage system H <=> Lipoylprotein + AMP + Diphosphate (R12433, EC 6.3.1.20). Catalysed by lipoate---protein ligase: lplA.
- Dihydrolipoate <=> Dihydrolipoyl-AMP. ATP + Dihydrolipoate <=> Dihydrolipoyl-AMP + Diphosphate (R12434). Catalysed by lipoate---protein ligase: lplA.
- Daidzin <=> Daidzein. Daidzin + H2O <=> Daidzein + beta-D-Glucose (R13051, EC 3.2.1.21). Catalysed by beta-glucosidase: bglX.
- Acyl-[acyl-carrier protein] + Malonyl-[acyl-carrier protein] <=> 3-Oxoacyl-[acyl-carrier protein] + CO2 + Acyl-carrier protein (R02768, EC 2.3.1.179, 2.3.1.41). Catalysed by 3-oxoacyl-[acyl-carrier-protein] synthase I: fabB; 3-oxoacyl-[acyl-carrier-protein] synthase II: fabF.

## Other genes on the map
- petA (E4Z61_06830): ubiquinol-cytochrome c reductase iron-sulfur subunit [K00411; EC 7.1.1.8]
- cydX (E4Z61_09930): cytochrome bd-I oxidase subunit CydX [K00424; EC 7.1.1.7]
- atpB (E4Z61_16980): F-type H+-transporting ATPase subunit a [K02108]
- atpF (E4Z61_16990): F-type H+-transporting ATPase subunit b [K02109]
- atpE (E4Z61_16985): F-type H+-transporting ATPase subunit c [K02110]
- atpA (E4Z61_17000): F0F1 ATP synthase subunit alpha [K02111; EC 7.1.2.2, 7.2.2.1]
- atpD (E4Z61_17010): F0F1 ATP synthase subunit beta [K02112; EC 7.1.2.2, 7.2.2.1]
- atpH (E4Z61_16995): F-type H+-transporting ATPase subunit delta [K02113]
- atpC (E4Z61_17015): F-type H+-transporting ATPase subunit epsilon [K02114]
- atpG (E4Z61_17005): F-type H+-transporting ATPase subunit gamma [K02115]
- fucU (E4Z61_21450): L-fucose mutarotase [K02431; EC 5.1.3.29]
- nagB (E4Z61_10245): glucosamine-6-phosphate deaminase [K02564; EC 3.5.99.6]
- rfaC (E4Z61_17610): lipopolysaccharide heptosyltransferase RfaC [K02841; EC 2.4.99.23]
- rfaF (E4Z61_17615): ADP-heptose--LPS heptosyltransferase RfaF [K02843; EC 2.4.99.24]
- E4Z61_17605: O-antigen ligase family protein [K02847; EC 2.4.99.26]
- rfaP (E4Z61_17575): lipopolysaccharide core heptose(I) kinase RfaP [K02848; EC 2.7.1.235]
- rfaQ (E4Z61_17595): lipopolysaccharide core heptosyltransferase RfaQ [K02849; EC 2.4.99.25]
- torC (E4Z61_01850): trimethylamine-N-oxide reductase (cytochrome c), cytochrome c-type subunit TorC [K03532]
- torC (E4Z61_10865): trimethylamine-N-oxide reductase (cytochrome c), cytochrome c-type subunit TorC [K03532]
- torD (E4Z61_01860): TorA specific chaperone [K03533]
- torD (E4Z61_10855): TorA specific chaperone [K03533]
- ftsI (E4Z61_07170): peptidoglycan glycosyltransferase FtsI [K03587; EC 3.4.16.4]
- E4Z61_13165: peptidoglycan glycosyltransferase FtsI [K03587; EC 3.4.16.4]
- mtgA (E4Z61_19490): monofunctional biosynthetic peptidoglycan transglycosylase [K03814; EC 2.4.99.28]
- E4Z61_03175: NAD(P)/FAD-dependent oxidoreductase [K03885; EC 1.6.5.9]
- E4Z61_18155: NAD(P)/FAD-dependent oxidoreductase [K03885; EC 1.6.5.9]
- mrcB (E4Z61_12810): bifunctional glycosyl transferase/transpeptidase [K05365; EC 2.4.99.28, 3.4.16.4]
- mrcA (E4Z61_18640): peptidoglycan glycosyltransferase/peptidoglycan DD-transpeptidase MrcA [K05366; EC 2.4.99.28, 3.4.16.4]
- pbpC (E4Z61_23240): peptidoglycan glycosyltransferase PbpC [K05367; EC 2.4.99.28]
- mrdA (E4Z61_07775): penicillin-binding protein 2 [K05515; EC 3.4.16.4]
- mrdA (E4Z61_10405): peptidoglycan DD-transpeptidase MrdA [K05515; EC 3.4.16.4]
- dacC (E4Z61_01190): serine-type D-Ala-D-Ala carboxypeptidase [K07258; EC 3.4.16.4]
- dacD (E4Z61_02745): serine-type D-Ala-D-Ala carboxypeptidase DacD [K07258; EC 3.4.16.4]
- dacA (E4Z61_10420): D-alanyl-D-alanine carboxypeptidase DacA [K07258; EC 3.4.16.4]
- dacB (E4Z61_19615): serine-type D-Ala-D-Ala carboxypeptidase [K07259; EC 3.4.16.4, 3.4.21.-]
- cbdX (E4Z61_12135): cytochrome bd-II oxidase subunit CbdX [K22501; EC 7.1.1.7]

Name of this pathway: Metabolic pathways - Citrobacter tructae
KEGG pathway citz01100

## Modules complete in this genome
- Valine/isoleucine biosynthesis, pyruvate => valine / 2-oxobutanoate => isoleucine (M00019)
- Serine biosynthesis, glycerate-3P => serine (M00020)
- Cysteine biosynthesis, serine => cysteine (M00021)
- Shikimate pathway, phosphoenolpyruvate + erythrose-4P => chorismate (M00022)
- Tryptophan biosynthesis, chorismate => tryptophan (M00023)
- Phenylalanine biosynthesis, chorismate => phenylpyruvate => phenylalanine (M00024)
- Tyrosine biosynthesis, chorismate => HPP => tyrosine (M00025)
- GABA (gamma-Aminobutyrate) shunt (M00027)
- Riboflavin biosynthesis, plants and bacteria, GTP => riboflavin/FMN/FAD (M00125)
- Tetrahydrofolate biosynthesis, GTP => THF (M00126)
- Fumarate reductase, prokaryotes (M00150)
- C10-C20 isoprenoid biosynthesis, bacteria (M00364)
- Histidine biosynthesis, PRPP => histidine (M00026)
- Ornithine biosynthesis, glutamate => ornithine (M00028)
- Thiamine biosynthesis, prokaryotes, AIR (+ DXP/tyrosine) => TMP/TPP (M00127)
- De novo purine biosynthesis, PRPP + glutamine => IMP (M00048)
- Adenine ribonucleotide biosynthesis, IMP => ADP,ATP (M00049)
- Guanine ribonucleotide biosynthesis, IMP => GDP,GTP (M00050)
- De novo pyrimidine biosynthesis, glutamine (+ PRPP) => UMP (M00051)
- Pyrimidine ribonucleotide biosynthesis, UMP => UDP/UTP,CDP/CTP (M00052)
- Deoxyribonucleotide biosynthesis, ADP/GDP/CDP/UDP => dATP/dGTP/dCTP/dUTP (M00053)
- beta-Oxidation, acyl-CoA synthesis (M00086)
- GABA biosynthesis, prokaryotes, putrescine => GABA (M00136)
- KDO2-lipid A biosynthesis, Raetz pathway, LpxL-LpxM type (M00060)
- Glucuronate degradation, glucuronate => pyruvate + glyceraldehyde-3P (M00061)
- CMP-KDO biosynthesis, ribulose-5P => CMP-KDO (M00063)
- ADP-LDmanHep biosynthesis, sedoheptulose-7P => ADP-LDmanHep (M00064)
- Cytochrome bd ubiquinol oxidase (M00153)
- Formaldehyde assimilation, ribulose monophosphate pathway (M00345)
- Histidine degradation, histidine => N-formiminoglutamate => glutamate (M00045)
- NADH:quinone oxidoreductase, prokaryotes (M00144)
- Succinate dehydrogenase, prokaryotes (M00149)
- Citrate cycle, first carbon oxidation, oxaloacetate => 2-oxoglutarate (M00010)
- Citrate cycle, second carbon oxidation, 2-oxoglutarate => oxaloacetate (M00011)
- Glyoxylate cycle (M00012)
- Glycolysis, core module involving three-carbon compounds (M00002)
- Gluconeogenesis, oxaloacetate => fructose-6P (M00003)
- Pentose phosphate pathway (Pentose phosphate cycle) (M00004)
- PRPP biosynthesis, ribose-5P => PRPP (M00005)
- Pentose phosphate pathway, oxidative phase, glucose-6P => ribulose-5P (M00006)
- Glycolysis (Embden-Meyerhof pathway), glucose => pyruvate (M00001)
- NAD biosynthesis, aspartate => quinolinate => NAD (M00115)
- Menaquinone biosynthesis, chorismate (+ polyprenyl-PP) => menaquinol (M00116)
- Ubiquinone biosynthesis, prokaryotes, chorismate (+ polyprenyl-PP) => ubiquinol (M00117)
- Glutathione biosynthesis, glutamate => glutathione (M00118)
- Pantothenate biosynthesis, valine/L-aspartate => pantothenate (M00119)
- Pentose phosphate pathway, non-oxidative phase, fructose-6P => ribose-5P (M00007)
- Entner-Doudoroff pathway, glucose-6P => glyceraldehyde-3P + pyruvate (M00008)
- Citrate cycle (TCA cycle, Krebs cycle) (M00009)
- Proline biosynthesis, glutamate => proline (M00015)
- Lysine biosynthesis, succinyl-DAP pathway, aspartate => lysine (M00016)
- Methionine biosynthesis, aspartate => homoserine => methionine (M00017)
- Threonine biosynthesis, aspartate => homoserine => threonine (M00018)
- Coenzyme A biosynthesis, pantothenate => CoA (M00120)
- Heme biosynthesis, plants and bacteria, glutamate => heme (M00121)
- Cobalamin biosynthesis, cobyrinate a,c-diamide => cobalamin (M00122)
- Biotin biosynthesis, pimeloyl-ACP/CoA => biotin (M00123)
- Pyridoxal phosphate biosynthesis, erythrose-4P => pyridoxal-P (M00124)
- C5 isoprenoid biosynthesis, non-mevalonate pathway (M00096)
- Assimilatory sulfate reduction, sulfate => H2S (M00176)
- Trans-cinnamate degradation, trans-cinnamate => acetyl-CoA (M00545)
- Cytochrome bc1 complex respiratory unit (M00151)
- UDP-Glc biosynthesis, Glc => UDP-Glc (M00549)
- Ascorbate degradation, ascorbate => D-xylulose-5P (M00550)
- Galactonate degradation, De Ley-Doudoroff pathway, galactonate => glycerate-3P (M00552)
- Glycine cleavage system (M00621)
- Galactose degradation, Leloir pathway, galactose => alpha-D-glucose-1P (M00632)
- Und-P-alpha-L-Ara4N biosynthesis, UDP-Glc => UDP-L-Ara4FN => Und-P-alpha-L-Ara4N (M00761)
- UDP-Gal biosynthesis, Gal => UDP-Gal (M00554)
- Dissimilatory nitrate reduction, nitrate => ammonia (M00530)
- Isoleucine biosynthesis, threonine => 2-oxobutanoate => isoleucine (M00570)
- Pimeloyl-ACP biosynthesis, BioC-BioH pathway, malonyl-ACP => pimeloyl-ACP (M00572)
- Galacturonate degradation, bacteria, galacturonate => pyruvate + glyceraldehyde-3P (M00631)
- F-type ATPase, prokaryotes and chloroplasts (M00157)
- Phosphate acetyltransferase-acetate kinase pathway, acetyl-CoA => acetate (M00579)
- Pentose phosphate pathway, archaea, fructose-6P => ribose-5P (M00580)
- Leucine biosynthesis, 2-oxoisovalerate => 2-oxoisocaproate (M00432)
- Fatty acid biosynthesis, initiation (M00082)
- Fatty acid biosynthesis, elongation (M00083)
- CAM (Crassulacean acid metabolism), dark (M00168)
- Pyruvate oxidation, pyruvate => acetyl-CoA (M00307)
- beta-Oxidation (M00087)
- Phosphatidylethanolamine (PE) biosynthesis, PA => PS => PE (M00093)
- Arginine biosynthesis, ornithine => arginine (M00844)
- Siroheme biosynthesis, glutamyl-tRNA => siroheme (M00846)
- Glycogen degradation, glycogen => glucose-6P (M00855)
- Glycogen biosynthesis, glucose-1P => glycogen/starch (M00854)
- Arginine succinyltransferase pathway, arginine => glutamate (M00879)
- Lipoic acid biosynthesis, plants and bacteria, octanoyl-ACP => dihydrolipoyl-E2/H (M00881)
- Molybdenum cofactor biosynthesis, GTP => molybdenum cofactor (M00880)
- Pyrimidine deoxyribonucleotide biosynthesis, UDP => dTTP (M00938)
- Proline degradation, proline => glutamate (M00970)
- Lysine degradation, bacteria, L-lysine => succinate (M00956)
- UDP-GlcNAc biosynthesis, prokaryotes, Fru-6P => UDP-GlcNAc (M00909)
- Thiamine salvage pathway, HMP/HET => TMP (M00899)
- UDP-MurNAc biosynthesis, Fru-6P => UDP-MurNAc (M00995)
- GDP-L-Fuc biosynthesis, GDP-Man => GDP-L-Fuc (M01016)
- PreQ1 biosynthesis, GTP => 7-Aminomethyl-7-deazaguanine (M00988)
- UDP-GlcA/GalA biosynthesis, UDP-Glc => UDP-GlcA => UDP-GalA (M00999)
- UDP-ManNAcA biosynthesis, UDP-GlcNAc => UDP-ManNAcA (M01014)
- CMP-Leg5Ac7Ac biosynthesis, UDP-BacNAc4NAc => CMP-Leg5Ac7Ac (M01011)
- dTDP-D-Fuc4NAc biosynthesis, Glc-1P => dTDP-D-Fuc4NAc (M01025)
- Methylcitrate cycle (M00982)
- GDP-Man biosynthesis, Fru-6P => GDP-Man (M01000)

## Related pathways
- Glycolysis / Gluconeogenesis; Citrate cycle (TCA cycle); Pentose phosphate pathway; Pentose and glucuronate interconversions; Fructose and mannose metabolism; Galactose metabolism; Ascorbate and aldarate metabolism; Fatty acid biosynthesis; Fatty acid degradation; Mycolic acid biosynthesis; Ubiquinone and other terpenoid-quinone biosynthesis; Oxidative phosphorylation; Arginine biosynthesis; Purine metabolism; Pyrimidine metabolism; Alanine, aspartate and glutamate metabolism; Glycine, serine and threonine metabolism; Monobactam biosynthesis; Cysteine and methionine metabolism; Valine, leucine and isoleucine degradation; Valine, leucine and isoleucine biosynthesis; Lysine biosynthesis; Lysine degradation; Arginine and proline metabolism; Carbapenem biosynthesis; Histidine metabolism; Tyrosine metabolism; Phenylalanine metabolism; Chlorocyclohexane and chlorobenzene degradation; Benzoate degradation; Fluorobenzoate degradation; Tryptophan metabolism; Phenylalanine, tyrosine and tryptophan biosynthesis; Novobiocin biosynthesis; beta-Alanine metabolism; Taurine and hypotaurine metabolism; Phosphonate and phosphinate metabolism; Selenocompound metabolism; Cyanoamino acid metabolism; D-Amino acid metabolism; Glutathione metabolism; Starch and sucrose metabolism; Other glycan degradation; Amino sugar and nucleotide sugar metabolism; Streptomycin biosynthesis; Polyketide sugar unit biosynthesis; Acarbose and validamycin biosynthesis; Lipopolysaccharide biosynthesis; O-Antigen nucleotide sugar biosynthesis; O-Antigen repeat unit biosynthesis; Exopolysaccharide biosynthesis; Peptidoglycan biosynthesis; Teichoic acid biosynthesis; Glycerolipid metabolism; Inositol phosphate metabolism; Glycerophospholipid metabolism; Ether lipid metabolism; alpha-Linolenic acid metabolism; Sphingolipid metabolism; Pyruvate metabolism; Dioxin degradation; Xylene degradation; Toluene degradation; Chloroalkane and chloroalkene degradation; Naphthalene degradation; Aminobenzoate degradation; Glyoxylate and dicarboxylate metabolism; Nitrotoluene degradation; Propanoate metabolism; Butanoate metabolism; C5-Branched dibasic acid metabolism; One carbon pool by folate; Methane metabolism; Carbon fixation by Calvin cycle; Other carbon fixation pathways; Thiamine metabolism; Riboflavin metabolism; Vitamin B6 metabolism; Nicotinate and nicotinamide metabolism; Pantothenate and CoA biosynthesis; Biotin metabolism; Lipoic acid metabolism; Folate biosynthesis; Porphyrin metabolism; Terpenoid backbone biosynthesis; Pinene, camphor and geraniol degradation; Nitrogen metabolism; Sulfur metabolism; Caprolactam degradation; Degradation of flavonoids; Biosynthesis of various plant secondary metabolites; Biosynthesis of unsaturated fatty acids; Biosynthesis of siderophore group nonribosomal peptides
